Biosynthesis of amino acids - Apostichopus japonicus (Japanese sea cucumber)
KEGG pathway ajj01230
Organism: Apostichopus japonicus (Japanese sea cucumber) (Eukaryotes > Animals > other Deuterostomes > Echinoderms)
Projected from a reference pathway through KEGG orthologs, so not all of it need apply to this organism.
Only part of this genome's gene assignments is listed here.
Class: Pathway map

Glycolysis, core module involving three-carbon compounds (module M00002, complete in this genome):
1. Glycerone phosphate <=> D-Glyceraldehyde 3-phosphate. D-Glyceraldehyde 3-phosphate <=> Glycerone phosphate (R01015, EC 5.3.1.1). Catalysed by triosephosphate isomerase (TIM): 139975819, 139976517.
2. D-Glyceraldehyde 3-phosphate <=> 3-Phospho-D-glyceroyl phosphate. D-Glyceraldehyde 3-phosphate + Orthophosphate + NAD+ <=> 3-Phospho-D-glyceroyl phosphate + NADH + H+ (R01061, EC 1.2.1.12). Catalysed by glyceraldehyde 3-phosphate dehydrogenase (phosphorylating): 139976011.
3. 3-Phospho-D-glyceroyl phosphate <=> 3-Phospho-D-glycerate. ATP + 3-Phospho-D-glycerate <=> ADP + 3-Phospho-D-glyceroyl phosphate (R01512, EC 2.7.2.3). Catalysed by phosphoglycerate kinase: 139979944.
4. 3-Phospho-D-glycerate <=> 2-Phospho-D-glycerate. 2-Phospho-D-glycerate <=> 3-Phospho-D-glycerate (R01518, EC 5.4.2.12). Catalysed by 2,3-bisphosphoglycerate-independent phosphoglycerate mutase: 139967393.
5. 2-Phospho-D-glycerate <=> Phosphoenolpyruvate. 2-Phospho-D-glycerate <=> Phosphoenolpyruvate + H2O (R00658, EC 4.2.1.11). Catalysed by enolase 1/2/3: 139976036; enolase 4: 139967791.
6. Phosphoenolpyruvate => Pyruvate. ATP + Pyruvate <=> ADP + Phosphoenolpyruvate (R00200, EC 2.7.1.40). Catalysed by pyruvate kinase: 139966847.

Pentose phosphate pathway, non-oxidative phase, fructose-6P => ribose-5P (module M00007, complete in this genome):
1. D-Fructose 6-phosphate + D-Glyceraldehyde 3-phosphate <=> D-Erythrose 4-phosphate + D-Xylulose 5-phosphate (R01067, EC 2.2.1.1). Catalysed by transketolase: 139961291.
2. D-Erythrose 4-phosphate + D-Fructose 6-phosphate <=> Sedoheptulose 7-phosphate + D-Glyceraldehyde 3-phosphate. Sedoheptulose 7-phosphate + D-Glyceraldehyde 3-phosphate <=> D-Erythrose 4-phosphate + D-Fructose 6-phosphate (R08575, EC 2.2.1.2). Catalysed by transaldolase: 139970623.
3. Sedoheptulose 7-phosphate + D-Glyceraldehyde 3-phosphate <=> D-Ribose 5-phosphate + D-Xylulose 5-phosphate (R01641, EC 2.2.1.1). Catalysed by transketolase: 139961291.
4. D-Xylulose 5-phosphate <=> D-Ribulose 5-phosphate. D-Ribulose 5-phosphate <=> D-Xylulose 5-phosphate (R01529, EC 5.1.3.1). Catalysed by ribulose-phosphate 3-epimerase: 139966869.
5. D-Ribulose 5-phosphate <=> D-Ribose 5-phosphate. D-Ribose 5-phosphate <=> D-Ribulose 5-phosphate (R01056, EC 5.3.1.6). Catalysed by ribose 5-phosphate isomerase A: 139967462.

Citrate cycle, first carbon oxidation, oxaloacetate => 2-oxoglutarate (module M00010, complete in this genome):
1. Oxaloacetate + Acetyl-CoA => Citrate. Citrate + CoA <=> Acetyl-CoA + H2O + Oxaloacetate (R00351, EC 2.3.3.1). Catalysed by citrate synthase: 139958406.
2. Citrate => Isocitrate. Citrate <=> cis-Aconitate + H2O (R01325, EC 4.2.1.3). Catalysed by aconitate hydratase: 139959809, 139966806. Then: Isocitrate <=> cis-Aconitate + H2O (R01900, EC 4.2.1.3). Catalysed by aconitate hydratase: 139959809, 139966806. Alternatively: Citrate <=> Isocitrate (R01324, EC 4.2.1.3). Catalysed by aconitate hydratase: 139959809, 139966806.
3. Isocitrate => 2-Oxoglutarate. Isocitrate + NADP+ <=> Oxalosuccinate + NADPH + H+ (R01899, EC 1.1.1.42). Catalysed by isocitrate dehydrogenase: 139966527, 139983643. Then: Oxalosuccinate <=> 2-Oxoglutarate + CO2 (R00268, EC 1.1.1.42). Catalysed by isocitrate dehydrogenase: 139966527, 139983643. Alternatively: Isocitrate + NADP+ <=> 2-Oxoglutarate + CO2 + NADPH + H+ (R00267, EC 1.1.1.42). Catalysed by isocitrate dehydrogenase: 139966527, 139983643. Alternatively: Isocitrate + NAD+ <=> 2-Oxoglutarate + CO2 + NADH + H+ (R00709, EC 1.1.1.41). Catalysed by isocitrate dehydrogenase (NAD+): 139960932, 139967320, 139978427.

Serine biosynthesis, glycerate-3P => serine (module M00020, complete in this genome):
1. 3-Phospho-D-glycerate <=> 3-Phosphonooxypyruvate. 3-Phospho-D-glycerate + NAD+ <=> 3-Phosphonooxypyruvate + NADH + H+ (R01513, EC 1.1.1.95). Catalysed by D-3-phosphoglycerate dehydrogenase / 2-oxoglutarate reductase: 139959042.
2. 3-Phosphonooxypyruvate <=> O-Phospho-L-serine. O-Phospho-L-serine + 2-Oxoglutarate <=> 3-Phosphonooxypyruvate + L-Glutamate (R04173, EC 2.6.1.52). Catalysed by phosphoserine aminotransferase: 139966612.
3. O-Phospho-L-serine => L-Serine. O-Phospho-L-serine + H2O <=> L-Serine + Orthophosphate (R00582, EC 3.1.3.3). Catalysed by phosphoserine phosphatase: 139981614.

Proline biosynthesis, glutamate => proline (module M00015, complete in this genome):
1. L-Glutamate => L-Glutamyl 5-phosphate. ATP + L-Glutamate <=> ADP + L-Glutamyl 5-phosphate (R00239, EC 2.7.2.11). Catalysed by delta-1-pyrroline-5-carboxylate synthetase: 139967562.
2. L-Glutamyl 5-phosphate => L-Glutamate 5-semialdehyde. L-Glutamate 5-semialdehyde + Orthophosphate + NADP+ <=> L-Glutamyl 5-phosphate + NADPH + H+ (R03313, EC 1.2.1.41). Catalysed by delta-1-pyrroline-5-carboxylate synthetase: 139967562.
3. L-Glutamate 5-semialdehyde => (S)-1-Pyrroline-5-carboxylate. L-Glutamate 5-semialdehyde <=> (S)-1-Pyrroline-5-carboxylate + H2O (R03314). Non-enzymatic.
4. (S)-1-Pyrroline-5-carboxylate => L-Proline. L-Proline + NADP+ <=> (S)-1-Pyrroline-5-carboxylate + NADPH + H+ (R01251, EC 1.5.1.2). Catalysed by pyrroline-5-carboxylate reductase: 139984562, 139984654.

Arginine biosynthesis, ornithine => arginine (module M00844, complete in this genome):
1. Carbamoyl phosphate + L-Ornithine => L-Citrulline. Carbamoyl phosphate + L-Ornithine <=> Orthophosphate + L-Citrulline (R01398, EC 2.1.3.3). Catalysed by ornithine carbamoyltransferase: 139962669.
2. L-Citrulline + L-Aspartate => N-(L-Arginino)succinate. ATP + L-Citrulline + L-Aspartate <=> AMP + Diphosphate + N-(L-Arginino)succinate (R01954, EC 6.3.4.5). Catalysed by argininosuccinate synthase: 139963470.
3. N-(L-Arginino)succinate => L-Arginine + Fumarate. N-(L-Arginino)succinate <=> Fumarate + L-Arginine (R01086, EC 4.3.2.1). Catalysed by argininosuccinate lyase: 139981003.

Cysteine biosynthesis, homocysteine + serine => cysteine (module M00338, complete in this genome):
1. L-Serine + L-Homocysteine => L-Cystathionine. L-Serine + L-Homocysteine <=> L-Cystathionine + H2O (R01290, EC 4.2.1.22). Catalysed by cystathionine beta-synthase: 139976757.
2. L-Cystathionine => L-Cysteine. L-Cystathionine + H2O <=> L-Cysteine + Ammonia + 2-Oxobutanoate (R01001, EC 4.4.1.1). Catalysed by cystathionine gamma-lyase: 139983471.

Further reactions:
* 3-Methyl-2-oxobutanoic acid <=> L-Valine. L-Valine + 2-Oxoglutarate <=> 3-Methyl-2-oxobutanoic acid + L-Glutamate (R01214, EC 2.6.1.42). Catalysed by branched-chain amino acid aminotransferase: 139969353, 139969374, 139969524.
* (S)-3-Methyl-2-oxopentanoic acid <=> L-Isoleucine. L-Isoleucine + 2-Oxoglutarate <=> (S)-3-Methyl-2-oxopentanoic acid + L-Glutamate (R02199, EC 2.6.1.42). Catalysed by branched-chain amino acid aminotransferase: 139969353, 139969374, 139969524.
* L-Homocysteine => L-Methionine. 5-Methyltetrahydrofolate + L-Homocysteine <=> Tetrahydrofolate + L-Methionine (R00946, EC 2.1.1.13). Catalysed by 5-methyltetrahydrofolate--homocysteine methyltransferase: 139971052.
* L-Glutamate => N-Acetyl-L-glutamate. Acetyl-CoA + L-Glutamate <=> CoA + N-Acetyl-L-glutamate (R00259, EC 2.3.1.1). Catalysed by N-acetylglutamate synthase: 139964875.
* L-Threonine => 2-Oxobutanoate. L-Threonine <=> 2-Oxobutanoate + Ammonia (R00996, EC 4.3.1.19). Catalysed by threonine dehydratase: 139976123; L-serine/L-threonine ammonia-lyase: 139981203.
* L-Methionine => S-Adenosyl-L-methionine. Orthophosphate + Diphosphate + S-Adenosyl-L-methionine <=> ATP + L-Methionine + H2O (R00177, EC 2.5.1.6). Catalysed by S-adenosylmethionine synthetase: 139968716, 139980322.
* N-Acetylornithine => L-Ornithine. N-Acetylornithine + H2O <=> Acetate + L-Ornithine (R00669, EC 3.5.1.14). Catalysed by aminoacylase: 139961701.
* Ammonia => Carbamoyl phosphate. 2 ATP + Ammonia + CO2 + H2O <=> 2 ADP + Orthophosphate + Carbamoyl phosphate (R00149, EC 6.3.4.16). Catalysed by carbamoyl-phosphate synthase (ammonia): 139964617.
* D-Fructose 6-phosphate <=> D-Fructose 1,6-bisphosphate. ATP + D-Fructose 6-phosphate <=> ADP + D-Fructose 1,6-bisphosphate (R00756, EC 2.7.1.11). Catalysed by 6-phosphofructokinase 1: 139954991, 139984967.
* D-Fructose 1,6-bisphosphate <=> D-Glyceraldehyde 3-phosphate. D-Fructose 1,6-bisphosphate <=> Glycerone phosphate + D-Glyceraldehyde 3-phosphate (R01068, EC 4.1.2.13). Catalysed by fructose-bisphosphate aldolase, class I: 139980992.
* Phenylpyruvate => L-Phenylalanine. L-Phenylalanine + 2-Oxoglutarate <=> Phenylpyruvate + L-Glutamate (R00694, EC 2.6.1.1). Catalysed by aspartate aminotransferase, cytoplasmic: 139967688; aspartate aminotransferase, mitochondrial: 139965830.
* 3-(4-Hydroxyphenyl)pyruvate => L-Tyrosine. L-Tyrosine + 2-Oxoglutarate <=> 3-(4-Hydroxyphenyl)pyruvate + L-Glutamate (R00734, EC 2.6.1.1). Catalysed by aspartate aminotransferase, cytoplasmic: 139967688; aspartate aminotransferase, mitochondrial: 139965830.
* O-Acetyl-L-serine + Hydrogen sulfide => L-Cysteine. O-Acetyl-L-serine + Hydrogen sulfide <=> L-Cysteine + Acetate (R00897, EC 2.5.1.47). Catalysed by cysteine synthase: 139969580.
* D-Ribose 5-phosphate => 5-Phospho-alpha-D-ribose 1-diphosphate. ATP + D-Ribose 5-phosphate <=> AMP + 5-Phospho-alpha-D-ribose 1-diphosphate (R01049, EC 2.7.6.1). Catalysed by ribose-phosphate pyrophosphokinase: 139980252.
* Pyruvate => Oxaloacetate. ATP + Pyruvate + HCO3- <=> ADP + Orthophosphate + Oxaloacetate (R00344, EC 6.4.1.1). Catalysed by pyruvate carboxylase: 139971462.
* L-Aspartate <=> Oxaloacetate. L-Aspartate + 2-Oxoglutarate <=> Oxaloacetate + L-Glutamate (R00355, EC 2.6.1.1). Catalysed by aspartate aminotransferase, cytoplasmic: 139967688; aspartate aminotransferase, mitochondrial: 139965830.
* L-Aspartate => L-Asparagine. ATP + L-Aspartate + L-Glutamine + H2O <=> AMP + Diphosphate + L-Asparagine + L-Glutamate (R00578, EC 6.3.5.4). Catalysed by asparagine synthase (glutamine-hydrolysing): 139959094.
* L-Glutamate => L-Glutamine. ATP + L-Glutamate + Ammonia <=> ADP + Orthophosphate + L-Glutamine (R00253, EC 6.3.1.2). Catalysed by glutamine synthetase: 139963496.
* L-Threonine <=> Glycine. L-Threonine <=> Glycine + Acetaldehyde (R00751, EC 4.1.2.48). Catalysed by threonine aldolase: 139959696.
* Glycine <=> L-Serine. 5,10-Methylenetetrahydrofolate + Glycine + H2O <=> Tetrahydrofolate + L-Serine (R00945, EC 2.1.2.1). Catalysed by glycine hydroxymethyltransferase: 139960024, 139966592.
* L-Serine => Pyruvate. L-Serine <=> Pyruvate + Ammonia (R00220, EC 4.3.1.17, 4.3.1.19). Catalysed by threonine dehydratase: 139976123; L-serine/L-threonine ammonia-lyase: 139981203.
* 2-Oxoglutarate <=> L-Glutamate. L-Alanine + 2-Oxoglutarate <=> Pyruvate + L-Glutamate (R00258, EC 2.6.1.2). Catalysed by alanine transaminase: 139962460.
* (S)-1-Pyrroline-5-carboxylate => L-Proline. L-Proline + NAD+ <=> (S)-1-Pyrroline-5-carboxylate + NADH + H+ (R01248, EC 1.5.1.2). Catalysed by pyrroline-5-carboxylate reductase: 139984562, 139984654.
* O-Phospho-L-serine => L-Cysteine. O-Phospho-L-serine + Hydrogen sulfide <=> L-Cysteine + Orthophosphate (R07274, EC 2.5.1.47). Catalysed by cysteine synthase: 139969580.
* L-Phenylalanine => L-Tyrosine. Tetrahydrobiopterin + L-Phenylalanine + Oxygen <=> Dihydrobiopterin + L-Tyrosine + H2O (R01795, EC 1.14.16.1). Catalysed by phenylalanine-4-hydroxylase: 139971118.
* L-Leucine <=> 4-Methyl-2-oxopentanoate. L-Leucine + 2-Oxoglutarate <=> 4-Methyl-2-oxopentanoate + L-Glutamate (R01090, EC 2.6.1.42). Catalysed by branched-chain amino acid aminotransferase: 139969353, 139969374, 139969524.

Other genes on the map:
* 139962501: uncharacterized protein [K00264; EC 1.4.1.14]

Modules complete in this genome:
* Serine biosynthesis, glycerate-3P => serine (M00020)
* Cysteine biosynthesis, homocysteine + serine => cysteine (M00338)
* Citrate cycle, first carbon oxidation, oxaloacetate => 2-oxoglutarate (M00010)
* Glycolysis, core module involving three-carbon compounds (M00002)
* PRPP biosynthesis, ribose-5P => PRPP (M00005)
* Pentose phosphate pathway, non-oxidative phase, fructose-6P => ribose-5P (M00007)
* Proline biosynthesis, glutamate => proline (M00015)
* Arginine biosynthesis, ornithine => arginine (M00844)
